One subsystem of Mada106 (Talon-Jost/SynCom), a genome-scale metabolic model of an organism or community that the file does not name: 23 reactions and 8 genes.

reaction | equation | compartment | EC | gene rule | PMID
2-phospho-D-glycerate hydro-lyase (phosphoenolpyruvate-forming) | 2-Phospho-D-glycerate ⇌ H2O + Phosphoenolpyruvate | cytosol | 4.2.1.11 | gnl_DSMZ_unitig_0_quiver_consensus_2516862_2515591 | -
ATP:pyruvate 2-O-phosphotransferase | H+ + ADP + Phosphoenolpyruvate → Pyruvate + ATP | cytosol | 2.7.1.40 | gnl_DSMZ_unitig_0_quiver_consensus_1746098_1744692 | -
GTP:pyruvate 2-O-phosphotransferase | H+ + Phosphoenolpyruvate + GDP → Pyruvate + GTP | cytosol | 2.7.1.40 | gnl_DSMZ_unitig_0_quiver_consensus_1746098_1744692 | -
CTP:pyruvate 2-O-phosphotransferase | H+ + Phosphoenolpyruvate + CDP → Pyruvate + CTP | cytosol | 2.7.1.40 | gnl_DSMZ_unitig_0_quiver_consensus_1746098_1744692 | -
UTP:pyruvate 2-O-phosphotransferase | H+ + UDP + Phosphoenolpyruvate → Pyruvate + UTP | cytosol | 2.7.1.40 | gnl_DSMZ_unitig_0_quiver_consensus_1746098_1744692 | -
ITP:pyruvate 2-O-phosphotransferase | H+ + Phosphoenolpyruvate + IDP → Pyruvate + ITP | cytosol | 2.7.1.40 | gnl_DSMZ_unitig_0_quiver_consensus_1746098_1744692 | -
dATP:pyruvate 2-O-phosphotransferase | H+ + Phosphoenolpyruvate + dADP → Pyruvate + dATP | cytosol | 2.7.1.40 | gnl_DSMZ_unitig_0_quiver_consensus_1746098_1744692 | -
dGTP:pyruvate 2-O-phosphotransferase | H+ + Phosphoenolpyruvate + dGDP → Pyruvate + dGTP | cytosol | 2.7.1.40 | gnl_DSMZ_unitig_0_quiver_consensus_1746098_1744692 | -
NTP:pyruvate O2-phosphotransferase | H+ + Phosphoenolpyruvate + NDP → Pyruvate + NTP | cytosol | 2.7.1.40 | gnl_DSMZ_unitig_0_quiver_consensus_1746098_1744692 | -
ATP:D-fructose 1-phosphotransferase | ATP + D-Fructose → H+ + ADP + D-fructose-1-phosphate | cytosol | 2.7.1.3 | - | -
D-Fructose 1-phosphate D-glyceraldehyde-3-phosphate-lyase | D-fructose-1-phosphate ⇌ Glycerone-phosphate + D-Glyceraldehyde | cytosol | 4.1.2.13, 4.1.2.7 | gnl_DSMZ_unitig_0_quiver_consensus_197993_198970 | -
D-glyceraldehyde-3-phosphate aldose-ketose-isomerase | Glyceraldehyde3-phosphate ⇌ Glycerone-phosphate | cytosol | 5.3.1.1 | gnl_DSMZ_unitig_0_quiver_consensus_1682706_1681930 | -
D-fructose-1,6-bisphosphate D-glyceraldehyde-3-phosphate-lyase (glycerone-phosphate-forming) | D-fructose-1,6-bisphosphate ⇌ Glycerone-phosphate + Glyceraldehyde3-phosphate | cytosol | 4.1.2.13, 4.1.2.7 | gnl_DSMZ_unitig_0_quiver_consensus_197993_198970 | -
Sedoheptulose 1,7-bisphosphate D-glyceraldehyde-3-phosphate-lyase | Sedoheptulose 1,7-bisphosphate ⇌ Glycerone-phosphate + D-Erythrose4-phosphate | cytosol | 4.1.2.13, 4.1.2.7 | gnl_DSMZ_unitig_0_quiver_consensus_197993_198970 | -
beta-D-fructose-1,6-bisphosphate D-glyceraldehyde-3-phosphate-lyase (glycerone-phosphate-forming) | 1,6-di-O-phosphonato-beta-D-fructofuranose ⇌ Glycerone-phosphate + Glyceraldehyde3-phosphate | cytosol | 4.1.2.13, 4.1.2.7 | gnl_DSMZ_unitig_0_quiver_consensus_197993_198970 | -
D-Glyceraldehyde-3-phosphate:NAD+ oxidoreductase(phosphorylating) | Phosphate + NAD + Glyceraldehyde3-phosphate ⇌ H+ + NADH + 1,3-Bisphospho-D-glycerate | cytosol | 1.2.1.12 | gnl_DSMZ_unitig_0_quiver_consensus_1684968_1684000 or gnl_DSMZ_unitig_0_quiver_consensus_2978623_2977226 | -
ATP:3-phospho-D-glycerate 1-phosphotransferase | ATP + 3-Phosphoglycerate ⇌ ADP + 1,3-Bisphospho-D-glycerate | cytosol | 2.7.2.3 | gnl_DSMZ_unitig_0_quiver_consensus_1683898_1682732 | -
ATP:D-glyceraldehyde 3-phosphotransferase | ATP + D-Glyceraldehyde → H+ + ADP + Glyceraldehyde3-phosphate | cytosol | 2.7.1.28 | - | -
2,3-bisphospho-D-glycerate 2-phosphohydrolase | H2O + DPG → Phosphate + 2 H+ + 3-Phosphoglycerate | cytosol | 5.4.2.11, 3.1.3.13 | gnl_DSMZ_unitig_0_quiver_consensus_281732_282454 | -
2-Phospho-D-glycerate 2,3-phosphomutase | 2-Phospho-D-glycerate ⇌ 3-Phosphoglycerate | cytosol | 5.4.2.11, 3.1.3.13 | gnl_DSMZ_unitig_0_quiver_consensus_281732_282454 | -
ATP:sedoheptulose 1-phosphotransferase | ATP + Volemulose → ADP + Sedoheptulose 1-phosphate | cytosol | 2.7.1.3 | - | -
3-Phospho-D-erythronate hydro-lyase | 3-Phospho-D-erythronate ⇌ H2O + Phosphoenol-4-deoxy-3-tetrulosonate | cytosol | 4.2.1.11 | gnl_DSMZ_unitig_0_quiver_consensus_2516862_2515591 | -
ATP:sedoheptulose 1-phosphotransferase | ATP + beta-D-Sedoheptulose → ADP + Sedoheptulose 1-phosphate | cytosol | 2.7.1.3 | - | -

Genes: gnl_DSMZ_unitig_0_quiver_consensus_1746098_1744692, gnl_DSMZ_unitig_0_quiver_consensus_2516862_2515591, gnl_DSMZ_unitig_0_quiver_consensus_1682706_1681930, gnl_DSMZ_unitig_0_quiver_consensus_1684968_1684000, gnl_DSMZ_unitig_0_quiver_consensus_2978623_2977226, gnl_DSMZ_unitig_0_quiver_consensus_197993_198970, gnl_DSMZ_unitig_0_quiver_consensus_1683898_1682732, gnl_DSMZ_unitig_0_quiver_consensus_281732_282454

Subsystem: PWY-8404